fatty acid beta-oxidation V (unsaturated, odd number, di-isomerase-dependent) in an organism or community that the file does not name
Subsystem of Generated from BioCyc Pathway/Genome Database (djinnome/ecol316435-wgscyc), a genome-scale metabolic model of an organism or community that the file does not name. It holds 3 reactions.
The model file names no subsystems; reactions are grouped by the subsystem or pathway that their identifiers have in BiGG, VMH, KEGG or MetaCyc, so a group may be only a fragment of its pathway.

1. RXN-12519
   a trans2,cis-5-dienoyl-CoA: + 4 H+: H <=> a trans3,cis-5-dienoyl-CoA:  (CCO-CYTOSOL)

2. RXN-12521 (RXN-7911)
   a trans-2-enoyl-CoA: + NADP+: C21H25N7O17P3 <=> a trans-2,trans-4-dienoyl-CoA: + NADPH: C21H26N7O17P3 + H+: H  (CCO-CYTOSOL)

3. RXN-12521
   a trans-2,trans-4-dienoyl-CoA: + NADPH: C21H26N7O17P3 <=> a trans-3-enoyl-CoA: + NADP+: C21H25N7O17P3  (CCO-CYTOSOL)